Fatty acid synthesis in an organism or community that the file does not name
Subsystem of SRR9220660.asm1 (Gibbons-Lab/2021_microbiome_course_data), a genome-scale metabolic model of an organism or community that the file does not name. It holds 4 reactions and 7 genes.
The model file names no subsystems; reactions are grouped by the subsystem or pathway that their identifiers have in BiGG, VMH, KEGG or MetaCyc, so a group may be only a fragment of its pathway.

1. Fatty acid biosynthesis (n-C14:1) (FASC141ACP)
   Dodecanoyl-ACP (n-C12:0ACP) + 2 H+ + Malonyl-[acyl-carrier protein] + NADPH => Acyl carrier protein + CO2 + H2O + NADP+ + Cis-tetradec-7-enoyl-[acyl-carrier protein] (n-C14:1)  (cytosol)
   Genes: (k141_704_1 and k141_704_4 and k141_761_325) or (k141_704_1 and k141_704_3 and k141_704_4 and k141_761_325)

2. B-ketoacyl synthetase (octadecanoate) (KAS13), EC 2.3.1.41
   Acetyl-CoA + 23 H+ + 8 Malonyl CoA + 16 NADPH => 8 CO2 + 9 CoA + 7 H2O + 16 NADP+ + Octadecanoate (n-C18:0)  (cytosol)
   Genes: (k141_704_1 and k141_704_3 and k141_704_4 and k141_704_5 and k141_93_57) or (k141_703_8 and k141_704_1 and k141_704_3 and k141_704_4 and k141_704_5 and k141_761_325)

3. B-ketoacyl synthetase (n-C18:1) (KAS17)
   Acetyl-CoA + 22 H+ + 8 Malonyl CoA + 15 NADPH => 8 CO2 + 9 CoA + 7 H2O + 15 NADP+ + Octadecenoate (n-C18:1)  (cytosol)
   Genes: (k141_704_1 and k141_704_3 and k141_704_4 and k141_704_5 and k141_93_57) or (k141_703_8 and k141_704_1 and k141_704_3 and k141_704_4 and k141_704_5 and k141_761_325)

4. B-ketoacyl synthetase (n-C16:1) (KAS7)
   Acetyl-CoA + 19 H+ + 7 Malonyl CoA + 13 NADPH => 7 CO2 + 8 CoA + 6 H2O + Hexadecenoate (n-C16:1) + 13 NADP+  (cytosol)
   Genes: (k141_704_1 and k141_704_3 and k141_704_4 and k141_704_5 and k141_93_57) or (k141_703_8 and k141_704_1 and k141_704_3 and k141_704_4 and k141_704_5 and k141_761_325)

Genes: k141_704_1, k141_704_4, k141_761_325, k141_704_3, k141_704_5, k141_93_57, k141_703_8